# Glutathione metabolism - Wolbachia endosymbiont of Drosophila simulans wHa
KEGG pathway wen00480
Organism: Wolbachia endosymbiont of Drosophila simulans wHa (Prokaryotes > Bacteria > Alphaproteobacteria > Wolbachia)
The steps and any description are KEGG's general ones. This genome's genes are matched to them by orthology.
Class: Metabolism > Metabolism of other amino acids

Glutathione biosynthesis, glutamate => glutathione (module M00118, complete in this genome)
Step 1: L-Glutamate => gamma-L-Glutamyl-L-cysteine. ATP + L-Glutamate + L-Cysteine <=> ADP + Orthophosphate + gamma-L-Glutamyl-L-cysteine (R00894, EC 6.3.2.2). Catalysed by glutamate---cysteine ligase: wHa_09910.
Step 2: gamma-L-Glutamyl-L-cysteine => Glutathione. ATP + gamma-L-Glutamyl-L-cysteine + Glycine <=> ADP + Orthophosphate + Glutathione (R00497, EC 6.3.2.3). Catalysed by glutathione synthase: gshB (wHa_05240).

Further reactions
* Cys-Gly => Glycine + L-Cysteine. Cys-Gly + H2O <=> L-Cysteine + Glycine (R00899, EC 3.4.11.1). Catalysed by leucyl aminopeptidase: pepA (wHa_00390).
* RX + Glutathione => R-S-Glutathione. RX + Glutathione <=> Halide + R-S-Glutathione (R03522, EC 2.5.1.18). Catalysed by glutathione S-transferase: wHa_08840.
* R-S-Cysteinylglycine => S-Substituted L-cysteine + Glycine. R-S-Cysteinylglycine + H2O <=> S-Substituted L-cysteine + Glycine (R04951, EC 3.4.11.1). Catalysed by leucyl aminopeptidase: pepA.
* NADP+ => NADPH. Isocitrate + NADP+ <=> 2-Oxoglutarate + CO2 + NADPH + H+ (R00267, EC 1.1.1.42). Catalysed by isocitrate dehydrogenase: wHa_06700.

Modules complete in this genome
* Glutathione biosynthesis, glutamate => glutathione (M00118)
